1307444.5 (emmamglass/Bacterial_Pathogens_GENRE_Database): Thiamine metabolism
Organism: Fusobacterium hwasookii ChDC F300
9 reactions and 9 genes.
The model file names no subsystems; reactions are grouped by the subsystem or pathway that their identifiers have in BiGG, VMH, KEGG or MetaCyc, so a group may be only a fragment of its pathway.
The model names genes by KEGG entries, such as fhw:RN87_01285. These are probably homologs, not this organism's own genes.

1. rxn02485 (rxn02485_c)
   Toxopyrimidine => AIR  (cytosol)
   Genes: fhw:RN87_01285

2. Hydroxymethylpyrimidine Kinase (Phosphorylating) (rxn28046_c), EC 2.7.1.49
   ATP + Toxopyrimidine <=> ADP + H+ + 4-Amino-5-phosphomethyl-2-methylpyrimidine  (cytosol)
   Genes: fhw:RN87_01295

3. Hydroxymethylpyrimidine Phosphokinase (rxn28109_c), EC 2.7.4.7
   4-Amino-5-phosphomethyl-2-methylpyrimidine + ATP <=> ADP + 4-Amino-2-methyl-5-diphosphomethylpyrimidine  (cytosol)
   Genes: fhw:RN87_01295

4. Tmp-Ppase (rxn29006_c), EC 2.5.1.3
   4-Methyl-5--2-phosphoethyl-thiazole + 4-Amino-2-methyl-5-diphosphomethylpyrimidine + H+ <=> PPi + Thiamine phosphate  (cytosol)
   Genes: fpd:CTM68_07145 or fhw:RN87_01260

5. Rxnqt-4191.D (rxn33098_c), EC 3.1.3.-, 3.1.3.100, 3.1.3.2
   H2O + Thiamine phosphate => Phosphate + Thiamin + H+  (cytosol)
   Genes: fhw:RN87_06295 or psuu:Psuf_007680

6. Thiamine Pyrophosphokinase (rxn32226_c), EC 2.7.6.2
   ATP + Thiamin <=> AMP + TPP + H+  (cytosol)
   Genes: fhw:RN87_07660

7. Thiamin Diphosphate Phosphohydrolase (rxn31790_c), EC 3.6.1.15
   TPP + H2O <=> Phosphate + H+ + Thiamine phosphate  (cytosol)
   Genes: fhw:RN87_06295 or psuu:Psuf_007680

8. rxn40428_c
   4-Amino-5-phosphomethyl-2-methylpyrimidine => Pyridoxal phosphate + L-Histidine  (cytosol)

9. 1-Deoxy-D-Xylulose-5-Phosphate Synthase (rxn27845_c), EC 2.2.1.7
   Pyruvate + H+ + Glyceraldehyde3-phosphate => CO2 + 1-deoxy-D-xylulose5-phosphate  (cytosol)
   Genes: fhw:RN87_09335 or fpd:CTM68_03240

Genes: fhw:RN87_06295, psuu:Psuf_007680, fpd:CTM68_07145, fhw:RN87_01260, fhw:RN87_01285, fhw:RN87_07660, fhw:RN87_01295, fhw:RN87_09335, fpd:CTM68_03240